Glycerophospholipid metabolism in an organism or community that the file does not name
Subsystem of 1080 (emmaatlls/git_repository_emma), a genome-scale metabolic model of an organism or community that the file does not name. It holds 79 reactions and 18 genes.
The model file names no subsystems; reactions are grouped by the subsystem or pathway that their identifiers have in BiGG, VMH, KEGG or MetaCyc, so a group may be only a fragment of its pathway.

1. Acyl-(acyl carrier protein):phosphate acyltransferase (C14:0) (ACPPAT140)
   H+ + Myristoyl-ACP (n-C14:0ACP) + Phosphate -> Acyl carrier protein + Tetradecanoyl-phosphate (n-C14:0)  (cytosol)
   Genes: NOCFIE_00469 or (NOCFIE_00469 and NOCFIE_00609)

2. Acylphosphatase (C14:0) (APH140)
   H2O + Tetradecanoyl-phosphate (n-C14:0) -> 2 H+ + Phosphate + Tetradecanoate (n-C14:0)  (cytosol)

3. Acyl-(acyl carrier protein):phosphate acyltransferase (C16:0) (ACPPAT160)
   H+ + Palmitoyl-ACP (n-C16:0ACP) + Phosphate -> Acyl carrier protein + Hexadecanoyl-phosphate (n-C16:0)  (cytosol)
   Genes: NOCFIE_00469 or (NOCFIE_00469 and NOCFIE_00609)

4. Acyl-phosphate:glycerol-3-phosphate acyltransferase (C16:0) (APG3PAT160)
   Glycerol 3-phosphate + Hexadecanoyl-phosphate (n-C16:0) -> 1-hexadecanoyl-sn-glycerol 3-phosphate + H+ + Phosphate  (cytosol)
   Genes: NOCFIE_04276

5. 1-hexadecanoyl-sn-glycerol 3-phosphate O-acyltransferase (n-C16:0) (AGPAT160), EC 2.3.1.51
   1-hexadecanoyl-sn-glycerol 3-phosphate + Palmitoyl-ACP (n-C16:0ACP) -> Acyl carrier protein + 1,2-dihexadecanoyl-sn-glycerol 3-phosphate  (cytosol)
   Genes: NOCFIE_02441

6. CDP-diacylglycerol synthetase (n-C16:0) (DASYN160), EC 2.7.7.41
   CTP + H+ + 1,2-dihexadecanoyl-sn-glycerol 3-phosphate -> CDP-1,2-dihexadecanoylglycerol + Diphosphate  (cytosol)
   Genes: NOCFIE_04312

7. Phosphatidylglycerol synthase (n-C16:0) (PGSA160), EC 2.7.8.5
   CDP-1,2-dihexadecanoylglycerol + Glycerol 3-phosphate -> CMP + H+ + Phosphatidylglycerophosphate (dihexadecanoyl, n-C16:0)  (cytosol)
   Genes: NOCFIE_03518 or NOCFIE_03942

8. Phosphatidylglycerol phosphate phosphatase (n-C16:0) (PGPP160), EC 3.1.3.27
   H2O + Phosphatidylglycerophosphate (dihexadecanoyl, n-C16:0) -> Phosphatidylglycerol (dihexadecanoyl, n-C16:0) + Phosphate  (cytosol)
   Genes: NOCFIE_00318 or NOCFIE_00672

9. Phosphatidylserine syntase (n-C16:0) (PSSA160), EC 2.7.8.8
   CDP-1,2-dihexadecanoylglycerol + L-Serine -> CMP + H+ + Phosphatidylserine (dihexadecanoyl, n-C16:0)  (cytosol)

10. Phosphatidylserine decarboxylase (n-C16:0) (PSD160), EC 4.1.1.65
   H+ + Phosphatidylserine (dihexadecanoyl, n-C16:0) -> CO2 + Phosphatidylethanolamine (dihexadecanoyl, n-C16:0)  (cytosol)

11. Acyl-(acyl carrier protein):phosphate acyltransferase (C18:1) (ACPPAT181)
   H+ + Cis-octadec-11-enoyl-[acyl-carrier protein] (n-C18:1) + Phosphate -> Acyl carrier protein + Octadecanoyl-phosphate (n-C18:1)  (cytosol)
   Genes: NOCFIE_00469 or (NOCFIE_00469 and NOCFIE_00609)

12. Acyl-phosphate:glycerol-3-phosphate acyltransferase (C18:1) (APG3PAT181)
   Glycerol 3-phosphate + Octadecanoyl-phosphate (n-C18:1) -> 1-octadec-11-enoyl-sn-glycerol 3-phosphate + H+ + Phosphate  (cytosol)
   Genes: NOCFIE_04276

13. 1-octadec-7-enoyl-sn-glycerol 3-phosphate O-acyltransferase (n-C18:1) (AGPAT181), EC 2.3.1.51
   1-octadec-11-enoyl-sn-glycerol 3-phosphate + Cis-octadec-11-enoyl-[acyl-carrier protein] (n-C18:1) -> Acyl carrier protein + 1,2-dioctadec-11-enoyl-sn-glycerol 3-phosphate  (cytosol)
   Genes: NOCFIE_02441

14. CDP-diacylglycerol synthetase (n-C18:1) (DASYN181), EC 2.7.7.41
   CTP + H+ + 1,2-dioctadec-11-enoyl-sn-glycerol 3-phosphate -> CDP-1,2-dioctadec-11-enoylglycerol + Diphosphate  (cytosol)
   Genes: NOCFIE_04312

15. Phosphatidylglycerol synthase (n-C18:1) (PGSA181), EC 2.7.8.5
   CDP-1,2-dioctadec-11-enoylglycerol + Glycerol 3-phosphate -> CMP + H+ + Phosphatidylglycerophosphate (dioctadec-11-enoyl, n-C18:1)  (cytosol)
   Genes: NOCFIE_03518 or NOCFIE_03942

16. Phosphatidylglycerol phosphate phosphatase (n-C18:1) (PGPP181), EC 3.1.3.27
   H2O + Phosphatidylglycerophosphate (dioctadec-11-enoyl, n-C18:1) -> Phosphatidylglycerol (dioctadec-11-enoyl, n-C18:1) + Phosphate  (cytosol)

17. Diacylglycerol kinase (n-C12:0) (DAGK120)
   1,2-Diacyl-sn-glycerol (didodecanoyl, n-C12:0) + ATP -> ADP + H+ + 1,2-didodecanoyl-sn-glycerol 3-phosphate  (cytosol)

18. CDP-diacylglycerol synthetase (n-C12:0) (DASYN120), EC 2.7.7.41
   CTP + H+ + 1,2-didodecanoyl-sn-glycerol 3-phosphate -> CDP-1,2-didodecanoylglycerol + Diphosphate  (cytosol)
   Genes: NOCFIE_04312

19. Phosphatidylglycerol synthase (n-C12:0) (PGSA120), EC 2.7.8.5
   CDP-1,2-didodecanoylglycerol + Glycerol 3-phosphate -> CMP + H+ + Phosphatidylglycerophosphate (didodecanoyl, n-C12:0)  (cytosol)
   Genes: NOCFIE_03518 or NOCFIE_03942

20. Phosphatidylglycerol phosphate phosphatase (n-C14:0) (PGPP120), EC 3.1.3.27
   H2O + Phosphatidylglycerophosphate (didodecanoyl, n-C12:0) -> Phosphatidylglycerol (didodecanoyl, n-C12:0) + Phosphate  (cytosol)

21. Diacylglycerol kinase (n-C14:0) (DAGK140)
   1,2-Diacyl-sn-glycerol (ditetradecanoyl, n-C14:0) + ATP -> ADP + H+ + 1,2-ditetradecanoyl-sn-glycerol 3-phosphate  (cytosol)

22. CDP-diacylglycerol synthetase (n-C14:0) (DASYN140), EC 2.7.7.41
   CTP + H+ + 1,2-ditetradecanoyl-sn-glycerol 3-phosphate -> CDP-1,2-ditetradecanoylglycerol + Diphosphate  (cytosol)
   Genes: NOCFIE_04312

23. Phosphatidylglycerol synthase (n-C14:0) (PGSA140)
   CDP-1,2-ditetradecanoylglycerol + Glycerol 3-phosphate -> CMP + H+ + Phosphatidylglycerophosphate (ditetradecanoyl, n-C14:0)  (cytosol)
   Genes: NOCFIE_03518 or NOCFIE_03942

24. Phosphatidylglycerol phosphate phosphatase (n-C14:0) (PGPP140)
   H2O + Phosphatidylglycerophosphate (ditetradecanoyl, n-C14:0) -> Phosphatidylglycerol (ditetradecanoyl, n-C14:0) + Phosphate  (cytosol)

25. Diacylglycerol kinase (n-C14:1) (DAGK141)
   1,2-Diacyl-sn-glycerol (ditetradec-7-enoyl, n-C14:1) + ATP -> ADP + H+ + 1,2-ditetradec-7-enoyl-sn-glycerol 3-phosphate  (cytosol)

26. CDP-diacylglycerol synthetase (n-C14:1) (DASYN141), EC 2.7.7.41
   CTP + H+ + 1,2-ditetradec-7-enoyl-sn-glycerol 3-phosphate -> CDP-1,2-ditetradec-7-enoylglycerol + Diphosphate  (cytosol)
   Genes: NOCFIE_04312

27. Phosphatidylglycerol synthase (n-C14:1) (PGSA141)
   CDP-1,2-ditetradec-7-enoylglycerol + Glycerol 3-phosphate -> CMP + H+ + Phosphatidylglycerophosphate (ditetradec-7-enoyl, n-C14:1)  (cytosol)
   Genes: NOCFIE_03518 or NOCFIE_03942

28. Phosphatidylglycerol phosphate phosphatase (n-C14:1) (PGPP141)
   H2O + Phosphatidylglycerophosphate (ditetradec-7-enoyl, n-C14:1) -> Phosphatidylglycerol (ditetradec-7-enoyl, n-C14:1) + Phosphate  (cytosol)

29. Diacylglycerol kinase (n-C16:0) (DAGK160), EC 2.7.1.107
   1,2-Diacyl-sn-glycerol (dihexadecanoyl, n-C16:0) + ATP -> ADP + H+ + 1,2-dihexadecanoyl-sn-glycerol 3-phosphate  (cytosol)
   Genes: NOCFIE_01526

30. Diacylglycerol kinase (n-C16:1) (DAGK161)
   1,2-Diacyl-sn-glycerol (dihexadec-9-enoyl, n-C16:1) + ATP -> ADP + H+ + 1,2-dihexadec-9-enoyl-sn-glycerol 3-phosphate  (cytosol)

31. CDP-diacylglycerol synthetase (n-C16:1) (DASYN161), EC 2.7.7.41
   CTP + H+ + 1,2-dihexadec-9-enoyl-sn-glycerol 3-phosphate -> CDP-1,2-dihexadec-9-enoylglycerol + Diphosphate  (cytosol)
   Genes: NOCFIE_04312

32. Phosphatidylglycerol synthase (n-C16:1) (PGSA161), EC 2.7.8.5
   CDP-1,2-dihexadec-9-enoylglycerol + Glycerol 3-phosphate -> CMP + H+ + Phosphatidylglycerophosphate (dihexadec-9-enoyl, n-C16:1)  (cytosol)
   Genes: NOCFIE_03518 or NOCFIE_03942

33. Phosphatidylglycerol phosphate phosphatase (n-C16:1) (PGPP161), EC 3.1.3.27
   H2O + Phosphatidylglycerophosphate (dihexadec-9-enoyl, n-C16:1) -> Phosphatidylglycerol (dihexadec-9-enoyl, n-C16:1) + Phosphate  (cytosol)

34. Diacylglycerol kinase (n-C18:0) (DAGK180)
   1,2-Diacyl-sn-glycerol (dioctadecanoyl, n-C18:0) + ATP -> ADP + H+ + 1,2-dioctadecanoyl-sn-glycerol 3-phosphate  (cytosol)

35. CDP-diacylglycerol synthetase (n-C18:0) (DASYN180), EC 2.7.7.41
   CTP + H+ + 1,2-dioctadecanoyl-sn-glycerol 3-phosphate -> CDP-1,2-dioctadecanoylglycerol + Diphosphate  (cytosol)
   Genes: NOCFIE_04312

36. Phosphatidylglycerol synthase (n-C18:0) (PGSA180), EC 2.7.8.5
   CDP-1,2-dioctadecanoylglycerol + Glycerol 3-phosphate -> CMP + H+ + Phosphatidylglycerophosphate (dioctadecanoyl, n-C18:0)  (cytosol)
   Genes: NOCFIE_03518 or NOCFIE_03942

37. Phosphatidylglycerol phosphate phosphatase (n-C18:0) (PGPP180), EC 3.1.3.27
   H2O + Phosphatidylglycerophosphate (dioctadecanoyl, n-C18:0) -> Phosphatidylglycerol (dioctadecanoyl, n-C18:0) + Phosphate  (cytosol)

38. Glycerophosphodiester phosphodiesterase (Glycerophosphocholine) (GPDDA1), EC 3.1.4.2, 3.1.4.46
   Sn-Glycero-3-phosphocholine + H2O -> Choline + Glycerol 3-phosphate + H+  (cytosol)
   Genes: NOCFIE_00288 or NOCFIE_04291 or NOCFIE_04612 or NOCFIE_04613

39. Glycerol-3-phosphate acyltransferase (C16:0) (G3PAT160), EC 2.3.1.15
   Glycerol 3-phosphate + Palmitoyl-ACP (n-C16:0ACP) -> 1-hexadecanoyl-sn-glycerol 3-phosphate + Acyl carrier protein  (cytosol)
   Genes: NOCFIE_00609

40. Glycerol-3-phosphate acyltransferase (C18:1) (G3PAT181), EC 2.3.1.15
   Glycerol 3-phosphate + Cis-octadec-11-enoyl-[acyl-carrier protein] (n-C18:1) -> 1-octadec-11-enoyl-sn-glycerol 3-phosphate + Acyl carrier protein  (cytosol)
   Genes: NOCFIE_00609

41. Glycerol 3 phosphate dehydrogenase  NAD (G3PD1ir), EC 1.1.1.8, 1.1.1.94
   Dihydroxyacetone phosphate + H+ + Nicotinamide adenine dinucleotide - reduced <-> Glycerol 3-phosphate + Nicotinamide adenine dinucleotide  (cytosol)
   Genes: NOCFIE_01958

42. Glycerol 3 phosphate dehydrogenase  menaquinone 7 (G3PD4)
   Glycerol 3-phosphate + Menaquinone 7 -> Dihydroxyacetone phosphate + Menaquinol 7  (cytosol)
   Genes: NOCFIE_01138

43. Glycerophosphodiester phosphodiesterase (Glycerophosphoethanolamine) (GPDDA2), EC 3.1.4.2, 3.1.4.46
   Sn-Glycero-3-phosphoethanolamine + H2O -> Ethanolamine + Glycerol 3-phosphate + H+  (cytosol)
   Genes: NOCFIE_00288 or NOCFIE_04291 or NOCFIE_04612 or NOCFIE_04613

44. Glycerophosphodiester phosphodiesterase (Glycerophosphoserine) (GPDDA3), EC 3.1.4.46
   Glycerophosphoserine + H2O -> Glycerol 3-phosphate + H+ + L-Serine  (cytosol)
   Genes: NOCFIE_00288 or NOCFIE_04612 or NOCFIE_04613

45. Glycerophosphodiester phosphodiesterase (Glycerophosphoglycerol) (GPDDA4), EC 3.1.4.46
   Glycerophosphoglycerol + H2O -> Glycerol 3-phosphate + Glycerol + H+  (cytosol)
   Genes: NOCFIE_00288 or NOCFIE_04291 or NOCFIE_04612 or NOCFIE_04613

46. Glycerophosphodiester phosphodiesterase (Glycerophosphoinositol) (GPDDA5), EC 3.1.4.44
   Sn-Glycero-3-phospho-1-inositol + H2O -> Glycerol 3-phosphate + H+ + Myo-Inositol  (cytosol)
   Genes: NOCFIE_00288 or NOCFIE_04291 or NOCFIE_04612 or NOCFIE_04613

47. Lysophospholipase L2 (2-acylglycerophosphotidate, n-C18:1) (LPLIPAL2A181)
   2-octadec-11-enoyl-sn-glycerol 3-phosphate + H2O -> Glycerol 3-phosphate + 2 H+ + Octadecenoate (n-C18:1)  (cytosol)
   Genes: NOCFIE_02375

48. 2-acyl-glycerophospho-ethanolamine acyltransferase (n-C18:1) (2AGPEAT181)
   2-Acyl-sn-glycero-3-phosphoethanolamine (n-C18:1) + ATP + Octadecenoate (n-C18:1) -> AMP + Phosphatidylethanolamine (dioctadec-11-enoyl, n-C18:1) + Diphosphate  (cytosol)

49. Phosphatidylglycerol phosphate phosphatase (periplasm, n-C14:0) (PGPP120pp), EC 3.1.3.27
   H2O + Phosphatidylglycerophosphate (didodecanoyl, n-C12:0) -> Phosphatidylglycerol (didodecanoyl, n-C12:0) + Phosphate  (periplasm)

50. Cardiolipin synthase (periplasmic, n-C12:0) (CLPNS120pp)
   2 Phosphatidylglycerol (didodecanoyl, n-C12:0) <-> Cardiolipin (tetradodecanoyl, n-C12:0) + Glycerol  (periplasm)
   Genes: NOCFIE_00311

51. Cardiolipin hydrolase (periplasm, n-C12:0) (CLPNH120pp)
   Cardiolipin (tetradodecanoyl, n-C12:0) + H2O -> H+ + 1,2-didodecanoyl-sn-glycerol 3-phosphate + Phosphatidylglycerol (didodecanoyl, n-C12:0)  (periplasm)

52. Phosphatidate phosphatase (periplasmic, n-C12:0) (PAPA120pp)
   H2O + 1,2-didodecanoyl-sn-glycerol 3-phosphate -> 1,2-Diacyl-sn-glycerol (didodecanoyl, n-C12:0) + Phosphate  (periplasm)

53. Cardiolipin synthase (periplasmic, n-C14:0) (CLPNS140pp)
   2 Phosphatidylglycerol (ditetradecanoyl, n-C14:0) <-> Cardiolipin (tetratetradecanoyl, n-C14:0) + Glycerol  (periplasm)
   Genes: NOCFIE_00311

54. Cardiolipin hydrolase (periplasm, n-C14:0) (CLPNH140pp)
   Cardiolipin (tetratetradecanoyl, n-C14:0) + H2O -> H+ + 1,2-ditetradecanoyl-sn-glycerol 3-phosphate + Phosphatidylglycerol (ditetradecanoyl, n-C14:0)  (periplasm)

55. Phosphatidate phosphatase (periplasmic, n-C14:0) (PAPA140pp)
   H2O + 1,2-ditetradecanoyl-sn-glycerol 3-phosphate -> 1,2-Diacyl-sn-glycerol (ditetradecanoyl, n-C14:0) + Phosphate  (periplasm)

56. Cardiolipin synthase (periplasmic, n-C14:1) (CLPNS141pp)
   2 Phosphatidylglycerol (ditetradec-7-enoyl, n-C14:1) <-> Cardiolipin (tetratetradec-7-enoyl, n-C14:1) + Glycerol  (periplasm)
   Genes: NOCFIE_00311

57. Cardiolipin hydrolase (periplasm, n-C14:1) (CLPNH141pp)
   Cardiolipin (tetratetradec-7-enoyl, n-C14:1) + H2O -> H+ + 1,2-ditetradec-7-enoyl-sn-glycerol 3-phosphate + Phosphatidylglycerol (ditetradec-7-enoyl, n-C14:1)  (periplasm)

58. Phosphatidate phosphatase (periplasmic, n-C14:1) (PAPA141pp)
   H2O + 1,2-ditetradec-7-enoyl-sn-glycerol 3-phosphate -> 1,2-Diacyl-sn-glycerol (ditetradec-7-enoyl, n-C14:1) + Phosphate  (periplasm)

59. Cardiolipin synthase (periplasmic, n-C16:0) (CLPNS160pp)
   2 Phosphatidylglycerol (dihexadecanoyl, n-C16:0) <-> Cardiolipin (tetrahexadecanoyl, n-C16:0) + Glycerol  (periplasm)
   Genes: NOCFIE_00311

60. Cardiolipin hydrolase (periplasm, n-C16:0) (CLPNH160pp)
   Cardiolipin (tetrahexadecanoyl, n-C16:0) + H2O -> H+ + 1,2-dihexadecanoyl-sn-glycerol 3-phosphate + Phosphatidylglycerol (dihexadecanoyl, n-C16:0)  (periplasm)

61. Phosphatidate phosphatase (periplasmic, n-C16:0) (PAPA160pp), EC 3.1.3.4
   H2O + 1,2-dihexadecanoyl-sn-glycerol 3-phosphate -> 1,2-Diacyl-sn-glycerol (dihexadecanoyl, n-C16:0) + Phosphate  (periplasm)

62. Cardiolipin synthase (periplasmic, n-C16:1) (CLPNS161pp)
   2 Phosphatidylglycerol (dihexadec-9-enoyl, n-C16:1) <-> Cardiolipin (tetrahexadec-9-enoyl, n-C16:1) + Glycerol  (periplasm)
   Genes: NOCFIE_00311

63. Cardiolipin hydrolase (periplasm, n-C16:1) (CLPNH161pp)
   Cardiolipin (tetrahexadec-9-enoyl, n-C16:1) + H2O -> H+ + 1,2-dihexadec-9-enoyl-sn-glycerol 3-phosphate + Phosphatidylglycerol (dihexadec-9-enoyl, n-C16:1)  (periplasm)

64. Phosphatidate phosphatase (periplasmic, n-C16:1) (PAPA161pp)
   H2O + 1,2-dihexadec-9-enoyl-sn-glycerol 3-phosphate -> 1,2-Diacyl-sn-glycerol (dihexadec-9-enoyl, n-C16:1) + Phosphate  (periplasm)

65. Cardiolipin synthase (periplasmic, n-C18:0) (CLPNS180pp)
   2 Phosphatidylglycerol (dioctadecanoyl, n-C18:0) <-> Cardiolipin (tetraoctadecanoyl, n-C18:0) + Glycerol  (periplasm)
   Genes: NOCFIE_00311

66. Cardiolipin hydrolase (periplasm, n-C18:0) (CLPNH180pp)
   Cardiolipin (tetraoctadecanoyl, n-C18:0) + H2O -> H+ + 1,2-dioctadecanoyl-sn-glycerol 3-phosphate + Phosphatidylglycerol (dioctadecanoyl, n-C18:0)  (periplasm)

67. Phosphatidate phosphatase (periplasmic, n-C18:0) (PAPA180pp)
   H2O + 1,2-dioctadecanoyl-sn-glycerol 3-phosphate -> 1,2-Diacyl-sn-glycerol (dioctadecanoyl, n-C18:0) + Phosphate  (periplasm)

68. Cardiolipin synthase (periplasmic, n-C18:1) (CLPNS181pp)
   2 Phosphatidylglycerol (dioctadec-11-enoyl, n-C18:1) <-> Cardiolipin (tetraoctadec-11-enoyl, n-C18:1) + Glycerol  (periplasm)
   Genes: NOCFIE_00311

69. Cardiolipin hydrolase (periplasm, n-C18:1) (CLPNH181pp)
   Cardiolipin (tetraoctadec-11-enoyl, n-C18:1) + H2O -> H+ + 1,2-dioctadec-11-enoyl-sn-glycerol 3-phosphate + Phosphatidylglycerol (dioctadec-11-enoyl, n-C18:1)  (periplasm)

70. Phospholipase A1 (phosphatidate, n-C18:1) (periplasm) (PLIPA1A181pp)
   H2O + 1,2-dioctadec-11-enoyl-sn-glycerol 3-phosphate -> 2-octadec-11-enoyl-sn-glycerol 3-phosphate + Octadecenoate (n-C18:1)  (periplasm)

71. Phospholipase A2 (phosphatidate, n-C18:1) (periplasm) (PLIPA2A181pp)
   H2O + 1,2-dioctadec-11-enoyl-sn-glycerol 3-phosphate -> 1-octadec-11-enoyl-sn-glycerol 3-phosphate + H+ + Octadecenoate (n-C18:1)  (periplasm)

72. Lysophospholipase L1 (2-acylglycerophosphotidate, n-C18:1) (periplasm) (LPLIPAL1A181pp)
   1-octadec-11-enoyl-sn-glycerol 3-phosphate + H2O -> Glycerol 3-phosphate + H+ + Octadecenoate (n-C18:1)  (periplasm)

73. Phosphatidylglycerol phosphate phosphatase (periplasm, n-C14:0) (PGPP140pp)
   H2O + Phosphatidylglycerophosphate (ditetradecanoyl, n-C14:0) -> Phosphatidylglycerol (ditetradecanoyl, n-C14:0) + Phosphate  (periplasm)

74. Phosphatidylglycerol phosphate phosphatase (periplasm, n-C14:1) (PGPP141pp)
   H2O + Phosphatidylglycerophosphate (ditetradec-7-enoyl, n-C14:1) -> Phosphatidylglycerol (ditetradec-7-enoyl, n-C14:1) + Phosphate  (periplasm)

75. Phosphatidylglycerol phosphate phosphatase (periplasm, n-C16:0) (PGPP160pp), EC 3.1.3.27
   H2O + Phosphatidylglycerophosphate (dihexadecanoyl, n-C16:0) -> Phosphatidylglycerol (dihexadecanoyl, n-C16:0) + Phosphate  (periplasm)

76. Phosphatidylglycerol phosphate phosphatase (periplasm, n-C16:1) (PGPP161pp), EC 3.1.3.27
   H2O + Phosphatidylglycerophosphate (dihexadec-9-enoyl, n-C16:1) -> Phosphatidylglycerol (dihexadec-9-enoyl, n-C16:1) + Phosphate  (periplasm)

77. Phosphatidylglycerol phosphate phosphatase (periplasm, n-C18:0) (PGPP180pp), EC 3.1.3.27
   H2O + Phosphatidylglycerophosphate (dioctadecanoyl, n-C18:0) -> Phosphatidylglycerol (dioctadecanoyl, n-C18:0) + Phosphate  (periplasm)

78. Phosphatidylglycerol phosphate phosphatase (periplasm, n-C18:1) (PGPP181pp), EC 3.1.3.27
   H2O + Phosphatidylglycerophosphate (dioctadec-11-enoyl, n-C18:1) -> Phosphatidylglycerol (dioctadec-11-enoyl, n-C18:1) + Phosphate  (periplasm)

79. Phospholipase A1 (phosphatidylethanolamine, n-C18:1) (periplasm) (PLIPA1E181pp)
   H2O + Phosphatidylethanolamine (dioctadec-11-enoyl, n-C18:1) -> 2-Acyl-sn-glycero-3-phosphoethanolamine (n-C18:1) + H+ + Octadecenoate (n-C18:1)  (periplasm)

Genes: NOCFIE_00469, NOCFIE_00609, NOCFIE_02441, NOCFIE_04276, NOCFIE_00311, NOCFIE_01526, NOCFIE_04312, NOCFIE_01958, NOCFIE_01138, NOCFIE_00288, NOCFIE_04291, NOCFIE_04612, NOCFIE_04613, NOCFIE_02375, NOCFIE_00318, NOCFIE_00672, NOCFIE_03518, NOCFIE_03942